One subsystem of AGORA2 Aeromonas dhakensis SSU, a genome-scale metabolic model of Aeromonas dhakensis SSU, version 2.01: 17 reactions and 32 genes.

1. ADP:alpha-D-aldose-1-phosphate adenylyltransferase
   ADP + beta-L-Aldose 1-phosphate <=> ADP-aldose + phosphate  (cytosol)
   Genes: WP_005305212.1 or WP_005304717.1

2. Alcohol Dehydrogenase (Methanol), EC 1.1.1.244
   methanol + NAD+ <=> formaldehyde + H+ + NADH  (cytosol)
   Genes: WP_005299853.1
   Rhea 19404; KEGG R00605; MetaNetX MNXR95708

3. Amide hydrolase
   Amide + H2O <=> R total + Ammonium  (cytosol)
   Genes: HMPREF1171_RS02855 or HMPREF1171_RS20535 or WP_005308533.1

4. cyclic 2,3-diphosphoglycerate synthase
   2,3-bisphosphonato-D-glycerate(5-) + ATP + H+ <=> ADP + Cyclic 2,3-bisphospho-D-glycerate + phosphate  (cytosol)
   Genes: WP_005309431.1 or HMPREF1171_RS22040

5. D-Glyceraldehyde 3-phosphate phosphatase
   L-arginine + Glyceraldehyde 3-phosphate <=> H+ + L-N2-(2-Carboxyethyl)arginine + phosphate  (cytosol)
   Genes: HMPREF1171_RS15870 or WP_005306004.1

6. Carboxylic Acid Dissociation, EC 4.2.1.1
   CO2 + H2O <=> H+ + Bicarbonate  (cytosol)
   Genes: WP_005308055.1 or HMPREF1171_RS00315 or HMPREF1171_RS19455 or WP_005297914.1 or WP_005309014.1
   MetaNetX MNXR2856

7. Peptidylproline Cis-Trans-Isomerase, EC 5.2.1.8
   Peptidylproline-(Omega=0) <=> Peptidylproline-(Omega=180)  (cytosol)
   Genes: WP_005301520.1 or WP_005303059.1
   Rhea 16240; KEGG R04273

8. Methylated-DNA-[Protein]-Cysteine S-Methyltransferase, EC 2.1.1.63
   Protein-L-Cysteine + Dna-Containing-6-O-Methylguanine <=> Protein-S-Methyl-L-Cysteine + Dna-Containing-Guanine  (cytosol)
   Genes: HMPREF1171_RS07575 or WP_005301558.1
   Rhea 24003; KEGG R04314

9. alcohol:NAD+ oxidoreductase
   2-Hydroxymethylnaphthalene + NAD+ <=> 2-Naphthaldehyde + H+ + NADH  (cytosol)
   Genes: WP_005302939.1 or HMPREF1171_RS02985 or HMPREF1171_RS02760 or HMPREF1171_RS08710 or WP_005298966.1

10. alcohol:NAD+ oxidoreductase
   1-Hydroxymethylnaphthalene + NAD+ <=> 1-Naphthaldehyde + H+ + NADH  (cytosol)
   Genes: WP_005298966.1 or HMPREF1171_RS02760 or HMPREF1171_RS08710 or HMPREF1171_RS02985 or WP_005302939.1

11. NAD+:peptide-diphthamide N-(ADP-D-ribosyl)transferase
   NAD+ + Peptide diphthamide <=> H+ + Nicotinamide + Peptide N-(ADP-D-ribosyl)diphthamide  (cytosol)
   Genes: HMPREF1171_RS14425 or WP_005305098.1

12. primary_alcohol:NAD+ oxidoreductase
   Primary alcohol + NAD+ <=> Aldehyde + H+ + NADH  (cytosol)
   Genes: WP_005298966.1 or HMPREF1171_RS02985 or WP_005302939.1 or HMPREF1171_RS08710 or HMPREF1171_RS02760

13. Aldehyde:oxygen oxidoreductase
   Aldehyde + H2O + O2 => R total + Hydrogen peroxide + H+  (cytosol)
   Genes: WP_005301432.1

14. [Acetyl-CoA carboxylase] phosphate phosphohydrolase
   [Acetyl-CoA carboxylase] phosphate + H2O <=> [Acetyl-CoA carboxylase] + H+ + phosphate  (cytosol)
   Genes: WP_005308290.1 or WP_005303839.1

15. Peroxidase (Multiple Substrates), EC 1.11.1.21, 1.11.1.6, 1.11.1.7
   Hydrogen peroxide + methanol => formaldehyde + 2 H2O  (cytosol)
   Genes: HMPREF1171_RS06605 or (WP_005308663.1 or WP_005299113.1 or HMPREF1171_RS06605)
   Rhea 30694; KEGG R00602; MetaNetX MNXR103159

16. Secondary_alcohol:NAD+ oxidoreductase
   Secondary alcohol + NAD+ <=> H+ + Ketone + NADH  (cytosol)
   Genes: WP_005298966.1 or HMPREF1171_RS08710 or HMPREF1171_RS02760 or HMPREF1171_RS02985 or WP_005302939.1

17. (S)-Methylmalonate Semialdehyde:Oxygen Oxidoreductase Valine, Leucine And Isoleucine Degradation, EC 1.2.3.1
   Methylmalonate + Hydrogen peroxide + H+ <=> 2-methyl-3-oxopropanoate + H2O + O2  (cytosol)
   Genes: WP_005301432.1

Subsystem: Miscellaneous